Path2Models BMID000000142622: Xylene degradation
Organism: Mycobacterium tuberculosis RGTB423
3 reactions and 2 genes.
The model assigns no subsystems; reactions are grouped by the KEGG pathway of their KEGG reaction, so a group may be only a fragment of its pathway. Arrows are two-way because the pipeline did not curate directions.

- H2O + 2-Hydroxy-2,4-pentadienoate <=> 4-hydroxy-2-oxopentanoate in the intracellular. R02601 (EC 4.2.1.-, 4.2.1.80), encoded by MRGA423_22340. KEGG R02601.
- H(+) + NADH(2-) + acetyl-CoA(4-) <=> CoA + acetaldehyde + NAD(+) in the intracellular. acetaldehyde:NAD+ oxidoreductase (CoA-acetylating) (EC 1.2.1.10), encoded by MRGA423_22335. KEGG R00228.
- 2-Hydroxy-cis-hex-2,4-dienoate + H2O <=> 4-hydroxy-2-oxohexanoate in the intracellular. R05297 (EC 4.2.1.132, 4.2.1.80), encoded by MRGA423_22340. KEGG R05297, R05864.

Genes: MRGA423_22340, MRGA423_22335